One subsystem of AGORA2 Escherichia coli H730, a genome-scale metabolic model of Escherichia coli H730, version 2.01: 1145 reactions (part 5 of 6).

- D-Mannitol [extracellular space] ⇌ D-Mannitol [periplasm]. D-Mannitol diffusion extracellular to periplasm, no gene assigned.
- D-Mannitol [periplasm] + Phosphoenolpyruvate [cytosol] → D-Mannitol 1-phosphate [cytosol] + Pyruvate [cytosol]. mannitol transport via PEP:Pyr PTS, periplasmatic, no gene assigned.
- 3-(n-Morpholino)Propanesulfonic Acid [extracellular space] ⇌ 3-(n-Morpholino)Propanesulfonic Acid [periplasm]. 3-(n-Morpholino)Propanesulfonic Acid diffusion extracellular to periplasm, no gene assigned.
- ATP [cytosol] + Water [cytosol] + 3-(n-Morpholino)Propanesulfonic Acid [periplasm] → ADP [cytosol] + proton [cytosol] + 3-(n-Morpholino)Propanesulfonic Acid [cytosol] + hydrogenphosphate [cytosol]. MOPS transport via ABC system, periplasmatic, no gene assigned.
- Menaquinone 7 [cytosol] → Menaquinone 7 [periplasm]. Menaquinone 7 secretion, periplasmatic, no gene assigned.
- Menaquinone 7 [extracellular space] ⇌ Menaquinone 7 [periplasm]. Menaquinone 7 diffusion extracellular to periplasm, no gene assigned.
- Morphine 3-Glucuronide [extracellular space] ⇌ Morphine 3-Glucuronide [periplasm]. Morphine 3-Glucuronide diffusion extracellular to periplasm, no gene assigned.
- proton [periplasm] + Morphine 3-Glucuronide [periplasm] → proton [cytosol] + Morphine 3-Glucuronide [cytosol]. Glucuronate transport in via proton symport Morphine 3-Glucuronide, periplasmatic, no gene assigned.
- Morphine 6-Glucuronide [extracellular space] ⇌ Morphine 6-Glucuronide [periplasm]. Morphine 6-Glucuronide diffusion extracellular to periplasm, no gene assigned.
- proton [periplasm] + Morphine 6-Glucuronide [periplasm] → proton [cytosol] + Morphine 6-Glucuronide [cytosol]. Glucuronate transport in via proton symport Morphine 6-Glucuronide, periplasmatic, no gene assigned.
- Morphine [cytosol] → Morphine [periplasm]. beta-glucuronidase reaction product export Morphine, periplasmatic, no gene assigned.
- Morphine [extracellular space] ⇌ Morphine [periplasm]. Morphine diffusion extracellular to periplasm, no gene assigned.
- methanesulfonate [extracellular space] ⇌ methanesulfonate [periplasm]. methanesulfonate diffusion extracellular to periplasm, no gene assigned.
- ATP [cytosol] + Water [cytosol] + methanesulfonate [periplasm] → ADP [cytosol] + proton [cytosol] + methanesulfonate [cytosol] + hydrogenphosphate [cytosol]. methanesulfonate transport via ABC system (periplasm), periplasmatic, no gene assigned.
- 5-Methyltetrahydrofolate [cytosol] → 5-Methyltetrahydrofolate [periplasm]. Transport of Thf, Extracellular , periplasmatic, no gene assigned.
- Metronidazole Beta-D-Glucuronide [extracellular space] ⇌ Metronidazole Beta-D-Glucuronide [periplasm]. Metronidazole Beta-D-Glucuronide diffusion extracellular to periplasm, no gene assigned.
- proton [periplasm] + Metronidazole Beta-D-Glucuronide [periplasm] → proton [cytosol] + Metronidazole Beta-D-Glucuronide [cytosol]. Glucuronate transport in via proton symport Metronidazole Beta-D-Glucuronide, periplasmatic, no gene assigned.
- Metronidazole [cytosol] → Metronidazole [periplasm]. beta-glucuronidase reaction product export Metronidazole, periplasmatic, no gene assigned.
- Metronidazole [extracellular space] ⇌ Metronidazole [periplasm]. Metronidazole diffusion extracellular to periplasm, no gene assigned.
- Sodium [extracellular space] ⇌ Sodium [periplasm]. Sodium diffusion extracellular to periplasm, no gene assigned.
- proton [cytosol] + Nicotinate [cytosol] ⇌ proton [periplasm] + Nicotinate [periplasm]. Nicotinic acid transport by proton symport reversible, periplasmatic, no gene assigned.
- Nicotinate [extracellular space] ⇌ Nicotinate [periplasm]. Nicotinate diffusion extracellular to periplasm, no gene assigned.
- proton [periplasm] + Sodium [cytosol] ⇌ proton [cytosol] + Sodium [periplasm]. Sodium Proton Antiporter (H:Na Is 1:1), periplasmatic, no gene assigned.
- proton [cytosol] + Nicotinamide [cytosol] ⇌ proton [periplasm] + Nicotinamide [periplasm]. Nicotinamide transport by proton symport reversible, periplasmatic, no gene assigned.
- Nicotinamide [extracellular space] ⇌ Nicotinamide [periplasm]. Nicotinamide diffusion extracellular to periplasm, no gene assigned.
- Nitrosochloramphenicol [extracellular space] ⇌ Nitrosochloramphenicol [periplasm]. Nitrosochloramphenicol diffusion extracellular to periplasm, no gene assigned.
- Ammonium [periplasm] ⇌ Ammonium [cytosol]. Transport of Ammonium ion, periplasmatic, no gene assigned.
- Ammonium [extracellular space] ⇌ Ammonium [periplasm]. Ammonium diffusion extracellular to periplasm, no gene assigned.
- NMN [extracellular space] ⇌ NMN [periplasm]. NMN diffusion extracellular to periplasm, no gene assigned.
- NMN [periplasm] → NMN [cytosol]. NMN permease, periplasmatic, no gene assigned.
- Nitrite [extracellular space] ⇌ Nitrite [periplasm]. Nitrite diffusion extracellular to periplasm, no gene assigned.
- proton [periplasm] + Nitrite [periplasm] → proton [cytosol] + Nitrite [cytosol]. nitrite transport in via proton symport, irreversible, periplasmatic, no gene assigned.
- Nitrite [cytosol] + Nitrate [periplasm] → Nitrite [periplasm] + Nitrate [cytosol]. nitrate transport in via nitrite antiport, periplasmatic, no gene assigned.
- Nitrate [extracellular space] ⇌ Nitrate [periplasm]. Nitrate diffusion extracellular to periplasm, no gene assigned.
- ATP [cytosol] + Water [cytosol] + Nitrate [periplasm] → ADP [cytosol] + proton [cytosol] + Nitrate [cytosol] + hydrogenphosphate [cytosol]. nitrate transport via ABC system, periplasmatic (EC 3.6.3.26), no gene assigned.
- proton [periplasm] + Nitrate [periplasm] → proton [cytosol] + Nitrate [cytosol]. nitrate transport in via proton symport, periplasmatic, no gene assigned.
- Nisoldipine (M5) Glucuronide [extracellular space] ⇌ Nisoldipine (M5) Glucuronide [periplasm]. Nisoldipine (M5) Glucuronide diffusion extracellular to periplasm, no gene assigned.
- proton [periplasm] + Nisoldipine (M5) Glucuronide [periplasm] → proton [cytosol] + Nisoldipine (M5) Glucuronide [cytosol]. Glucuronate transport in via proton symport Nisoldipine (M5) Glucuronide, periplasmatic, no gene assigned.
- Nisoldipine (M5) [cytosol] → Nisoldipine (M5) [periplasm]. beta-glucuronidase reaction product export Nisoldipine (M5), periplasmatic, no gene assigned.
- Nisoldipine (M5) [extracellular space] ⇌ Nisoldipine (M5) [periplasm]. Nisoldipine (M5) diffusion extracellular to periplasm, no gene assigned.
- Norverapamil Glucuronide [extracellular space] ⇌ Norverapamil Glucuronide [periplasm]. Norverapamil Glucuronide diffusion extracellular to periplasm, no gene assigned.
- proton [periplasm] + Norverapamil Glucuronide [periplasm] → proton [cytosol] + Norverapamil Glucuronide [cytosol]. Glucuronate transport in via proton symport Norverapamil Glucuronide, periplasmatic, no gene assigned.
- Norverapamil [extracellular space] ⇌ Norverapamil [periplasm]. Norverapamil diffusion extracellular to periplasm, no gene assigned.
- Nitrazepam, Benzalin, Neozepam [extracellular space] ⇌ Nitrazepam, Benzalin, Neozepam [periplasm]. Nitrazepam, Benzalin, Neozepam diffusion extracellular to periplasm, no gene assigned.
- N-Hydroxylated Phenacetin Glucuronide [extracellular space] ⇌ N-Hydroxylated Phenacetin Glucuronide [periplasm]. N-Hydroxylated Phenacetin Glucuronide diffusion extracellular to periplasm, no gene assigned.
- N-Hydroxylated Phenacetin Glucuronide [periplasm] + proton [periplasm] → N-Hydroxylated Phenacetin Glucuronide [cytosol] + proton [cytosol]. Glucuronate transport in via proton symport N-Hydroxylated Phenacetin Glucuronide, periplasmatic, no gene assigned.
- N-Hydroxylated Phenacetin [cytosol] → N-Hydroxylated Phenacetin [periplasm]. beta-glucuronidase reaction product export N-Hydroxylated Phenacetin, periplasmatic, no gene assigned.
- N-Hydroxylated Phenacetin [extracellular space] ⇌ N-Hydroxylated Phenacetin [periplasm]. N-Hydroxylated Phenacetin diffusion extracellular to periplasm, no gene assigned.
- O2 [periplasm] → O2 [cytosol]. O2 transport in via diffusion, periplasmatic, no gene assigned.
- O2 [extracellular space] ⇌ O2 [periplasm]. O2 diffusion extracellular to periplasm, no gene assigned.
- octadecanoate (n-C18:0) [extracellular space] ⇌ octadecanoate (n-C18:0) [periplasm]. octadecanoate (n-C18:0) diffusion extracellular to periplasm, no gene assigned.
- proton [periplasm] + octadecanoate (n-C18:0) [periplasm] → proton [cytosol] + octadecanoate (n-C18:0) [cytosol]. Octadecanoate transport via proton symport, periplasmatic, no gene assigned.
- O-Desmethylepigalantamine Glucuronide [extracellular space] ⇌ O-Desmethylepigalantamine Glucuronide [periplasm]. O-Desmethylepigalantamine Glucuronide diffusion extracellular to periplasm, no gene assigned.
- proton [periplasm] + O-Desmethylepigalantamine Glucuronide [periplasm] → proton [cytosol] + O-Desmethylepigalantamine Glucuronide [cytosol]. Glucuronate transport in via proton symport O-Desmethylepigalantamine Glucuronide, periplasmatic, no gene assigned.
- O-Desmethylepigalantamine [cytosol] → O-Desmethylepigalantamine [periplasm]. beta-glucuronidase reaction product export O-Desmethylepigalantamine, periplasmatic, no gene assigned.
- O-Desmethylepigalantamine [extracellular space] ⇌ O-Desmethylepigalantamine [periplasm]. O-Desmethylepigalantamine diffusion extracellular to periplasm, no gene assigned.
- O-Desmethylgalantamine Glucuronide [extracellular space] ⇌ O-Desmethylgalantamine Glucuronide [periplasm]. O-Desmethylgalantamine Glucuronide diffusion extracellular to periplasm, no gene assigned.
- proton [periplasm] + O-Desmethylgalantamine Glucuronide [periplasm] → proton [cytosol] + O-Desmethylgalantamine Glucuronide [cytosol]. Glucuronate transport in via proton symport O-Desmethylgalantamine Glucuronide, periplasmatic, no gene assigned.
- O-Desmethylgalantamine [cytosol] → O-Desmethylgalantamine [periplasm]. beta-glucuronidase reaction product export O-Desmethylgalantamine, periplasmatic, no gene assigned.
- O-Desmethylgalantamine [extracellular space] ⇌ O-Desmethylgalantamine [periplasm]. O-Desmethylgalantamine diffusion extracellular to periplasm, no gene assigned.
- Etravarine Monohydroxylated Glucuronide (M7) [extracellular space] ⇌ Etravarine Monohydroxylated Glucuronide (M7) [periplasm]. Etravarine Monohydroxylated Glucuronide (M7) diffusion extracellular to periplasm, no gene assigned.
- proton [periplasm] + Etravarine Monohydroxylated Glucuronide (M7) [periplasm] → proton [cytosol] + Etravarine Monohydroxylated Glucuronide (M7) [cytosol]. Glucuronate transport in via proton symport Etravarine Monohydroxylated Glucuronide (M7), periplasmatic, no gene assigned.
- Etravarine Monohydroxylated (M1, M2, M3) [cytosol] → Etravarine Monohydroxylated (M1, M2, M3) [periplasm]. beta-glucuronidase reaction product export Etravarine Monohydroxylated (M1  M2  M3), periplasmatic, no gene assigned.
- Etravarine Monohydroxylated (M1, M2, M3) [extracellular space] ⇌ Etravarine Monohydroxylated (M1, M2, M3) [periplasm]. Etravarine Monohydroxylated (M1, M2, M3) diffusion extracellular to periplasm, no gene assigned.
- Phenobarbital O-Glucuronide [extracellular space] ⇌ Phenobarbital O-Glucuronide [periplasm]. Phenobarbital O-Glucuronide diffusion extracellular to periplasm, no gene assigned.
- proton [periplasm] + Phenobarbital O-Glucuronide [periplasm] → proton [cytosol] + Phenobarbital O-Glucuronide [cytosol]. Glucuronate transport in via proton symport Phenobarbital O-Glucuronide, periplasmatic, no gene assigned.
- P-Hydroxyphenobarbital [cytosol] → P-Hydroxyphenobarbital [periplasm]. beta-glucuronidase reaction product export P-Hydroxyphenobarbital, periplasmatic, no gene assigned.
- P-Hydroxyphenobarbital [extracellular space] ⇌ P-Hydroxyphenobarbital [periplasm]. P-Hydroxyphenobarbital diffusion extracellular to periplasm, no gene assigned.
- oxalate(2-) [cytosol] → oxalate(2-) [periplasm]. Oxalate secretion by diffusion, periplasmatic, no gene assigned.
- oxalate(2-) [extracellular space] ⇌ oxalate(2-) [periplasm]. oxalate(2-) diffusion extracellular to periplasm, no gene assigned.
- phenylacetate [extracellular space] ⇌ phenylacetate [periplasm]. phenylacetate diffusion extracellular to periplasm, no gene assigned.
- proton [periplasm] + phenylacetate [periplasm] ⇌ proton [cytosol] + phenylacetate [cytosol]. phenylacetate transport in via proton symporter, periplasmatic, no gene assigned.
- Lead [extracellular space] ⇌ Lead [periplasm]. Lead diffusion extracellular to periplasm, no gene assigned.
- ATP [cytosol] + Water [cytosol] + Lead [cytosol] → ADP [cytosol] + proton [cytosol] + Lead [periplasm] + hydrogenphosphate [cytosol]. Lead (Pb+2) ABC transporter, periplasmatic, no gene assigned.
- p-Cresol [extracellular space] ⇌ p-Cresol [periplasm]. p-Cresol diffusion extracellular to periplasm, no gene assigned.
- proton [periplasm] + p-Cresol [periplasm] ⇌ proton [cytosol] + p-Cresol [cytosol]. p-cresol transport via proton symport, periplasmatic, no gene assigned.
- Protoheme [extracellular space] ⇌ Protoheme [periplasm]. Protoheme diffusion extracellular to periplasm, no gene assigned.
- ATP [cytosol] + Water [cytosol] + Protoheme [periplasm] → ADP [cytosol] + proton [cytosol] + Protoheme [cytosol] + hydrogenphosphate [cytosol]. Heme transport via ABC system, periplasmatic, no gene assigned.
- L-phenylalanine [extracellular space] ⇌ L-phenylalanine [periplasm]. L-phenylalanine diffusion extracellular to periplasm, no gene assigned.
- proton [periplasm] + L-phenylalanine [periplasm] → proton [cytosol] + L-phenylalanine [cytosol]. L-phenylalanine transport via proton symport, periplasmatic, no gene assigned.
- L-phenylalanine [periplasm] ⇌ L-phenylalanine [cytosol]. Transport of L-Phenylalanine  via Diffusion, periplasmatic, no gene assigned.
- 3-(3-Hydroxyphenyl)Propionate Glucuronide [extracellular space] ⇌ 3-(3-Hydroxyphenyl)Propionate Glucuronide [periplasm]. 3-(3-Hydroxyphenyl)Propionate Glucuronide diffusion extracellular to periplasm, no gene assigned.
- proton [periplasm] + 3-(3-Hydroxyphenyl)Propionate Glucuronide [periplasm] → proton [cytosol] + 3-(3-Hydroxyphenyl)Propionate Glucuronide [cytosol]. Glucuronate transport in via proton symport 3-(3-Hydroxyphenyl)Propionate Glucuronide, periplasmatic, no gene assigned.
- p-hydroxyphenylpropionic acid [cytosol] → p-hydroxyphenylpropionic acid [periplasm]. beta-glucuronidase reaction product export 3-(3-hydroxyphenyl)propionate, periplasmatic, no gene assigned.
- p-hydroxyphenylpropionic acid [extracellular space] ⇌ p-hydroxyphenylpropionic acid [periplasm]. p-hydroxyphenylpropionic acid diffusion extracellular to periplasm, no gene assigned.
- Phenacetin Glucuronide [extracellular space] ⇌ Phenacetin Glucuronide [periplasm]. Phenacetin Glucuronide diffusion extracellular to periplasm, no gene assigned.
- proton [periplasm] + Phenacetin Glucuronide [periplasm] → proton [cytosol] + Phenacetin Glucuronide [cytosol]. Glucuronate transport in via proton symport Phenacetin Glucuronide, periplasmatic, no gene assigned.
- Pimelate [extracellular space] ⇌ Pimelate [periplasm]. Pimelate diffusion extracellular to periplasm, no gene assigned.
- Pimelate [periplasm] ⇌ Pimelate [cytosol]. pimelate transport via diffusion, reversible, periplasmatic, no gene assigned.
- ATP [cytosol] + Water [cytosol] + hydrogenphosphate [periplasm] → ADP [cytosol] + proton [cytosol] + 2 hydrogenphosphate [cytosol]. phosphate transport via ABC system, periplasmatic, no gene assigned.
- proton [periplasm] + hydrogenphosphate [periplasm] → proton [cytosol] + hydrogenphosphate [cytosol]. PIt6b irreversible, periplasmatic, no gene assigned.
- 3 Sodium [periplasm] + hydrogenphosphate [periplasm] → 3 Sodium [cytosol] + hydrogenphosphate [cytosol]. PIt7ir, periplasmatic, no gene assigned.
- hydrogenphosphate [extracellular space] ⇌ hydrogenphosphate [periplasm]. hydrogenphosphate diffusion extracellular to periplasm, no gene assigned.
- (R)-Pantothenate [extracellular space] ⇌ (R)-Pantothenate [periplasm]. (R)-Pantothenate diffusion extracellular to periplasm, no gene assigned.
- Sodium [periplasm] + (R)-Pantothenate [periplasm] → Sodium [cytosol] + (R)-Pantothenate [cytosol]. Pantothenate sodium symporter, periplasmatic, no gene assigned.
- proton [cytosol] + Propionate [cytosol] ⇌ proton [periplasm] + Propionate [periplasm]. Propionate transport via proton symport reversible, periplasmatic, no gene assigned.
- Propionate [extracellular space] ⇌ Propionate [periplasm]. propionate diffusion extracellular to periplasm, no gene assigned.
- Diphosphate [cytosol] → Diphosphate [periplasm]. Diphosphate exporter, periplasmatic, no gene assigned.
- Diphosphate [extracellular space] ⇌ Diphosphate [periplasm]. Diphosphate diffusion extracellular to periplasm, no gene assigned.
- Phenylpropanoate [extracellular space] ⇌ Phenylpropanoate [periplasm]. Phenylpropanoate diffusion extracellular to periplasm, no gene assigned.
- proton [periplasm] + Phenylpropanoate [periplasm] ⇌ proton [cytosol] + Phenylpropanoate [cytosol]. 3-phenylpropionate transport via proton symport, reversible, periplasmatic, no gene assigned.
- Probenecid Acyl Beta-D-Glucuronide [extracellular space] ⇌ Probenecid Acyl Beta-D-Glucuronide [periplasm]. Probenecid Acyl Beta-D-Glucuronide diffusion extracellular to periplasm, no gene assigned.
- proton [periplasm] + Probenecid Acyl Beta-D-Glucuronide [periplasm] → proton [cytosol] + Probenecid Acyl Beta-D-Glucuronide [cytosol]. Glucuronate transport in via proton symport Probenecid Acyl Beta-D-Glucuronide, periplasmatic, no gene assigned.
- Probenecid [cytosol] → Probenecid [periplasm]. beta-glucuronidase reaction product export Probenecid, periplasmatic, no gene assigned.
- Probenecid [extracellular space] ⇌ Probenecid [periplasm]. Probenecid diffusion extracellular to periplasm, no gene assigned.
- Prontosil Glucuronide [extracellular space] ⇌ Prontosil Glucuronide [periplasm]. Prontosil Glucuronide diffusion extracellular to periplasm, no gene assigned.
- proton [periplasm] + Prontosil Glucuronide [periplasm] → proton [cytosol] + Prontosil Glucuronide [cytosol]. Glucuronate transport in via proton symport Prontosil Glucuronide, periplasmatic, no gene assigned.
- Prontosil [cytosol] → Prontosil [periplasm]. beta-glucuronidase reaction product export Prontosil, periplasmatic, no gene assigned.
- Prontosil [extracellular space] ⇌ Prontosil [periplasm]. Prontosil diffusion extracellular to periplasm, no gene assigned.
- Propranolol Glucuronide [extracellular space] ⇌ Propranolol Glucuronide [periplasm]. Propranolol Glucuronide diffusion extracellular to periplasm, no gene assigned.
- proton [periplasm] + Propranolol Glucuronide [periplasm] → proton [cytosol] + Propranolol Glucuronide [cytosol]. Glucuronate transport in via proton symport Propranolol Glucuronide, periplasmatic, no gene assigned.
- Propranolol [cytosol] → Propranolol [periplasm]. beta-glucuronidase reaction product export Propranolol, periplasmatic, no gene assigned.
- Propranolol [extracellular space] ⇌ Propranolol [periplasm]. Propranolol diffusion extracellular to periplasm, no gene assigned.
- L-proline [extracellular space] ⇌ L-proline [periplasm]. L-proline diffusion extracellular to periplasm, no gene assigned.
- ATP [cytosol] + Water [cytosol] + L-proline [periplasm] → ADP [cytosol] + proton [cytosol] + hydrogenphosphate [cytosol] + L-proline [cytosol]. L-proline transport via ABC system, periplasmatic, no gene assigned.
- Sodium [periplasm] + L-proline [periplasm] ⇌ Sodium [cytosol] + L-proline [cytosol]. proline transporter, periplasmatic, no gene assigned.
- Paroxetine Mii Glucuronide [extracellular space] ⇌ Paroxetine Mii Glucuronide [periplasm]. Paroxetine Mii Glucuronide diffusion extracellular to periplasm, no gene assigned.
- proton [periplasm] + Paroxetine Mii Glucuronide [periplasm] → proton [cytosol] + Paroxetine Mii Glucuronide [cytosol]. Glucuronate transport in via proton symport Paroxetine Mii Glucuronide, periplasmatic, no gene assigned.
- Paroxetine Mii [cytosol] → Paroxetine Mii [periplasm]. beta-glucuronidase reaction product export Paroxetine Mii, periplasmatic, no gene assigned.
- Paroxetine Mii [extracellular space] ⇌ Paroxetine Mii [periplasm]. Paroxetine Mii diffusion extracellular to periplasm, no gene assigned.
- Paroxetine Mi Glucuronide [extracellular space] ⇌ Paroxetine Mi Glucuronide [periplasm]. Paroxetine Mi Glucuronide diffusion extracellular to periplasm, no gene assigned.
- proton [periplasm] + Paroxetine Mi Glucuronide [periplasm] → proton [cytosol] + Paroxetine Mi Glucuronide [cytosol]. Glucuronate transport in via proton symport Paroxetine Mi Glucuronide, periplasmatic, no gene assigned.
- Paroxetine Mi [cytosol] → Paroxetine Mi [periplasm]. beta-glucuronidase reaction product export Paroxetine Mi, periplasmatic, no gene assigned.
- Paroxetine Mi [extracellular space] ⇌ Paroxetine Mi [periplasm]. Paroxetine Mi diffusion extracellular to periplasm, no gene assigned.
- pitavastatin-glucuronide [extracellular space] ⇌ pitavastatin-glucuronide [periplasm]. pitavastatin-glucuronide diffusion extracellular to periplasm, no gene assigned.
- proton [periplasm] + pitavastatin-glucuronide [periplasm] → proton [cytosol] + pitavastatin-glucuronide [cytosol]. Glucuronate transport in via proton symport pitavastatin-glucuronide, periplasmatic, no gene assigned.
- pitavastatin [cytosol] → pitavastatin [periplasm]. beta-glucuronidase reaction product export pitavastatin, periplasmatic, no gene assigned.
- pitavastatin [extracellular space] ⇌ pitavastatin [periplasm]. pitavastatin diffusion extracellular to periplasm, no gene assigned.
- pravastatin glucuronide [extracellular space] ⇌ pravastatin glucuronide [periplasm]. pravastatin glucuronide diffusion extracellular to periplasm, no gene assigned.
- proton [periplasm] + pravastatin glucuronide [periplasm] → proton [cytosol] + pravastatin glucuronide [cytosol]. Glucuronate transport in via proton symport pravastatin glucuronide, periplasmatic, no gene assigned.
- pravastatin [cytosol] → pravastatin [periplasm]. beta-glucuronidase reaction product export pravastatin, periplasmatic, no gene assigned.
- pravastatin [extracellular space] ⇌ pravastatin [periplasm]. pravastatin diffusion extracellular to periplasm, no gene assigned.
- Pyridoxamine [extracellular space] ⇌ Pyridoxamine [periplasm]. Pyridoxamine diffusion extracellular to periplasm, no gene assigned.
- ATP [cytosol] + Water [cytosol] + Pyridoxamine [periplasm] → ADP [cytosol] + proton [cytosol] + hydrogenphosphate [cytosol] + Pyridoxamine [cytosol]. Pyridoxamine transport via ECF transporter, periplasmatic, no gene assigned.
- Pyridoxine [extracellular space] ⇌ Pyridoxine [periplasm]. Pyridoxine diffusion extracellular to periplasm, no gene assigned.
- ATP [cytosol] + Water [cytosol] + Pyridoxine [periplasm] → ADP [cytosol] + proton [cytosol] + hydrogenphosphate [cytosol] + Pyridoxine [cytosol]. Pyridoxine transport via ECF transporter, periplasmatic, no gene assigned.
- Pyridoxal [extracellular space] ⇌ Pyridoxal [periplasm]. Pyridoxal diffusion extracellular to periplasm, no gene assigned.
- ATP [cytosol] + Water [cytosol] + Pyridoxal [periplasm] → ADP [cytosol] + proton [cytosol] + hydrogenphosphate [cytosol] + Pyridoxal [cytosol]. Pyridoxal transport via ECF transporter, periplasmatic, no gene assigned.
- Lactam N-Glucuronide Of R406 [extracellular space] ⇌ Lactam N-Glucuronide Of R406 [periplasm]. Lactam N-Glucuronide Of R406 diffusion extracellular to periplasm, no gene assigned.
- proton [periplasm] + Lactam N-Glucuronide Of R406 [periplasm] → proton [cytosol] + Lactam N-Glucuronide Of R406 [cytosol]. Glucuronate transport in via proton symport Lactam N-Glucuronide Of R406, periplasmatic, no gene assigned.
- R406 [cytosol] → R406 [periplasm]. beta-glucuronidase reaction product export R406, periplasmatic, no gene assigned.
- R406 [extracellular space] ⇌ R406 [periplasm]. R406 diffusion extracellular to periplasm, no gene assigned.
- Glucuronide R529 [extracellular space] ⇌ Glucuronide R529 [periplasm]. Glucuronide R529 diffusion extracellular to periplasm, no gene assigned.
- proton [periplasm] + Glucuronide R529 [periplasm] → proton [cytosol] + Glucuronide R529 [cytosol]. Glucuronate transport in via proton symport Glucuronide R529, periplasmatic, no gene assigned.
- R529 [cytosol] → R529 [periplasm]. beta-glucuronidase reaction product export R529, periplasmatic, no gene assigned.
- R529 [extracellular space] ⇌ R529 [periplasm]. R529 diffusion extracellular to periplasm, no gene assigned.
- R788 (Fostamatinib) [extracellular space] ⇌ R788 (Fostamatinib) [periplasm]. R788 (Fostamatinib) diffusion extracellular to periplasm, no gene assigned.
- regorafenib-N-ß-glucuronide [extracellular space] ⇌ regorafenib-N-ß-glucuronide [periplasm]. regorafenib-N-?î?Ö-glucuronide diffusion extracellular to periplasm, no gene assigned.
- proton [periplasm] + regorafenib-N-ß-glucuronide [periplasm] → proton [cytosol] + regorafenib-N-ß-glucuronide [cytosol]. Glucuronate transport in via proton symport regorafenib-glucuronide, periplasmatic, no gene assigned.
- Regorafenib [cytosol] → Regorafenib [periplasm]. beta-glucuronidase reaction product export regorafenib, periplasmatic, no gene assigned.
- Regorafenib [extracellular space] ⇌ Regorafenib [periplasm]. Regorafenib diffusion extracellular to periplasm, no gene assigned.
- Repaglinide Acyl-Beta-D-Glucuronide [extracellular space] ⇌ Repaglinide Acyl-Beta-D-Glucuronide [periplasm]. Repaglinide Acyl-Beta-D-Glucuronide diffusion extracellular to periplasm, no gene assigned.
- proton [periplasm] + Repaglinide Acyl-Beta-D-Glucuronide [periplasm] → proton [cytosol] + Repaglinide Acyl-Beta-D-Glucuronide [cytosol]. Glucuronate transport in via proton symport Repaglinide Acyl-Beta-D-Glucuronide, periplasmatic, no gene assigned.
- Repaglinide [cytosol] → Repaglinide [periplasm]. beta-glucuronidase reaction product export Repaglinide, periplasmatic, no gene assigned.
- Repaglinide [extracellular space] ⇌ Repaglinide [periplasm]. Repaglinide diffusion extracellular to periplasm, no gene assigned.
- Riboflavin [extracellular space] ⇌ Riboflavin [periplasm]. Riboflavin diffusion extracellular to periplasm, no gene assigned.
- proton [periplasm] + Riboflavin [periplasm] ⇌ proton [cytosol] + Riboflavin [cytosol]. riboflavin transport in via proton symport reversible, periplasmatic, no gene assigned.
- D-ribose [extracellular space] ⇌ D-ribose [periplasm]. D-ribose diffusion extracellular to periplasm, no gene assigned.
- ATP [cytosol] + Water [cytosol] + D-ribose [periplasm] → ADP [cytosol] + proton [cytosol] + hydrogenphosphate [cytosol] + D-ribose [cytosol]. D-ribose transport via ABC system, periplasmatic (EC 3.6.3.17), no gene assigned.
- ATP [cytosol] + Water [cytosol] + D-ribose [cytosol] → ADP [cytosol] + proton [cytosol] + hydrogenphosphate [cytosol] + D-ribose [periplasm]. D-ribose transport out via ABC system, periplasmatic, no gene assigned.
- L-Rhamnose [extracellular space] ⇌ L-Rhamnose [periplasm]. L-Rhamnose diffusion extracellular to periplasm, no gene assigned.
- proton [periplasm] + L-Rhamnose [periplasm] ⇌ proton [cytosol] + L-Rhamnose [cytosol]. L-rhamnose transport via proton symport, periplasmatic, no gene assigned.
- SKF 104557 Carbamyl Glucuronide [extracellular space] ⇌ SKF 104557 Carbamyl Glucuronide [periplasm]. SKF 104557 Carbamyl Glucuronide diffusion extracellular to periplasm, no gene assigned.
- proton [periplasm] + SKF 104557 Carbamyl Glucuronide [periplasm] → proton [cytosol] + SKF 104557 Carbamyl Glucuronide [cytosol]. Glucuronate transport in via proton symport SKF 104557 Carbamyl Glucuronide, periplasmatic, no gene assigned.
- SKF 104557 (N-Despropyl Ropinirole) [cytosol] → SKF 104557 (N-Despropyl Ropinirole) [periplasm]. beta-glucuronidase reaction product export SKF 104557  (N-Despropyl Ropinirole), periplasmatic, no gene assigned.
- SKF 104557 (N-Despropyl Ropinirole) [extracellular space] ⇌ SKF 104557 (N-Despropyl Ropinirole) [periplasm]. SKF 104557  (N-Despropyl Ropinirole) diffusion extracellular to periplasm, no gene assigned.
- SKF 96990 Glucuronide [extracellular space] ⇌ SKF 96990 Glucuronide [periplasm]. SKF 96990 Glucuronide diffusion extracellular to periplasm, no gene assigned.
- proton [periplasm] + SKF 96990 Glucuronide [periplasm] → proton [cytosol] + SKF 96990 Glucuronide [cytosol]. Glucuronate transport in via proton symport SKF 96990 Glucuronide, periplasmatic, no gene assigned.
- SKF 96990 [cytosol] → SKF 96990 [periplasm]. beta-glucuronidase reaction product export SKF 96990, periplasmatic, no gene assigned.
- SKF 96990 [extracellular space] ⇌ SKF 96990 [periplasm]. SKF 96990 diffusion extracellular to periplasm, no gene assigned.
- SKF 89124 Glucuronide [extracellular space] ⇌ SKF 89124 Glucuronide [periplasm]. SKF 89124 Glucuronide diffusion extracellular to periplasm, no gene assigned.
- proton [periplasm] + SKF 89124 Glucuronide [periplasm] → proton [cytosol] + SKF 89124 Glucuronide [cytosol]. Glucuronate transport in via proton symport SKF 89124 Glucuronide, periplasmatic, no gene assigned.
- Hydroxy Ropinirole [cytosol] → Hydroxy Ropinirole [periplasm]. beta-glucuronidase reaction product export Hydroxy Ropinirole, periplasmatic, no gene assigned.
- Hydroxy Ropinirole [extracellular space] ⇌ Hydroxy Ropinirole [periplasm]. Hydroxy Ropinirole diffusion extracellular to periplasm, no gene assigned.
- rosuvastatin-glucuronide [extracellular space] ⇌ rosuvastatin-glucuronide [periplasm]. rosuvastatin-glucuronide diffusion extracellular to periplasm, no gene assigned.
- proton [periplasm] + rosuvastatin-glucuronide [periplasm] → proton [cytosol] + rosuvastatin-glucuronide [cytosol]. Glucuronate transport in via proton symport rosuvastatin-glucuronide, periplasmatic, no gene assigned.
- rosuvastatin [cytosol] → rosuvastatin [periplasm]. beta-glucuronidase reaction product export rosuvastatin, periplasmatic, no gene assigned.
- rosuvastatin [extracellular space] ⇌ rosuvastatin [periplasm]. rosuvastatin diffusion extracellular to periplasm, no gene assigned.
- R-6-Hydroxywarfarin Glucuronate [extracellular space] ⇌ R-6-Hydroxywarfarin Glucuronate [periplasm]. R-6-Hydroxywarfarin Glucuronate diffusion extracellular to periplasm, no gene assigned.
- R-6-Hydroxywarfarin Glucuronate [periplasm] + proton [periplasm] → R-6-Hydroxywarfarin Glucuronate [cytosol] + proton [cytosol]. Glucuronate transport in via proton symport R-6-Hydroxywarfarin Glucuronate, periplasmatic, no gene assigned.
- R-6-Hydroxywarfarin [cytosol] → R-6-Hydroxywarfarin [periplasm]. beta-glucuronidase reaction product export R-6-Hydroxywarfarin, periplasmatic, no gene assigned.
- R-6-Hydroxywarfarin [extracellular space] ⇌ R-6-Hydroxywarfarin [periplasm]. R-6-Hydroxywarfarin diffusion extracellular to periplasm, no gene assigned.
- R-7-Hydroxy Warfarin Glucuronate [extracellular space] ⇌ R-7-Hydroxy Warfarin Glucuronate [periplasm]. R-7-Hydroxy Warfarin Glucuronate diffusion extracellular to periplasm, no gene assigned.
- R-7-Hydroxy Warfarin Glucuronate [periplasm] + proton [periplasm] → R-7-Hydroxy Warfarin Glucuronate [cytosol] + proton [cytosol]. Glucuronate transport in via proton symport R-7-Hydroxy Warfarin Glucuronate, periplasmatic, no gene assigned.
- R-7-Hydroxywarfarin [cytosol] → R-7-Hydroxywarfarin [periplasm]. beta-glucuronidase reaction product export R-7-Hydroxywarfarin, periplasmatic, no gene assigned.
- R-7-Hydroxywarfarin [extracellular space] ⇌ R-7-Hydroxywarfarin [periplasm]. R-7-Hydroxywarfarin diffusion extracellular to periplasm, no gene assigned.
- R-8-Hydroxywarfarin Glucuronate [extracellular space] ⇌ R-8-Hydroxywarfarin Glucuronate [periplasm]. R-8-Hydroxywarfarin Glucuronate diffusion extracellular to periplasm, no gene assigned.
- R-8-Hydroxywarfarin Glucuronate [periplasm] + proton [periplasm] → R-8-Hydroxywarfarin Glucuronate [cytosol] + proton [cytosol]. Glucuronate transport in via proton symport R-8-Hydroxywarfarin Glucuronate, periplasmatic, no gene assigned.
- R-8-Hydroxywarfarin [cytosol] → R-8-Hydroxywarfarin [periplasm]. beta-glucuronidase reaction product export R-8-Hydroxywarfarin, periplasmatic, no gene assigned.
- R-8-Hydroxywarfarin [extracellular space] ⇌ R-8-Hydroxywarfarin [periplasm]. R-8-Hydroxywarfarin diffusion extracellular to periplasm, no gene assigned.
- Salicin [extracellular space] ⇌ Salicin [periplasm]. Salicin diffusion extracellular to periplasm, no gene assigned.
- Phosphoenolpyruvate [cytosol] + Salicin [periplasm] → Pyruvate [cytosol] + Salicin 6-phosphate [cytosol]. salicin transport via PEP:Pyr PTS, periplasmatic, no gene assigned.
- D-glucitol [extracellular space] ⇌ D-glucitol [periplasm]. D-glucitol diffusion extracellular to periplasm, no gene assigned.
- Phosphoenolpyruvate [cytosol] + D-glucitol [periplasm] → Pyruvate [cytosol] + D-Sorbitol 6-phosphate [cytosol]. D sorbitol transport via PEPPyr PTS, periplasmatic, no gene assigned.
- Sb-611855 (Intermediate Of M3) [cytosol] → Sb-611855 (Intermediate Of M3) [periplasm]. beta-glucuronidase reaction product export Sb-611855 (Intermediate Of M3), periplasmatic, no gene assigned.
- Sb-611855 (Intermediate Of M3) [extracellular space] ⇌ Sb-611855 (Intermediate Of M3) [periplasm]. Sb-611855 (Intermediate Of M3) diffusion extracellular to periplasm, no gene assigned.
- Sb_Y (Intermediate Of M4) [cytosol] → Sb_Y (Intermediate Of M4) [periplasm]. beta-glucuronidase reaction product export Sb_Y (Intermediate Of M4), periplasmatic, no gene assigned.
- Sb_Y (Intermediate Of M4) [extracellular space] ⇌ Sb_Y (Intermediate Of M4) [periplasm]. Sb_Y (Intermediate Of M4) diffusion extracellular to periplasm, no gene assigned.
- SCH 488128 [extracellular space] ⇌ SCH 488128 [periplasm]. SCH 488128 diffusion extracellular to periplasm, no gene assigned.
- proton [periplasm] + SCH 488128 [periplasm] → proton [cytosol] + SCH 488128 [cytosol]. Glucuronate transport in via proton symport SCH 488128, periplasmatic, no gene assigned.

Subsystem: Transport, periplasmatic